Path2Models BMID000000140531: Biosynthesis of vancomycin group antibiotics
Organism: Escherichia coli O127:H6 (strain E2348/69 / EPEC)
1 reaction and 2 genes.
The model assigns no subsystems; reactions are grouped by the KEGG pathway of their KEGG reaction, so a group may be only a fragment of its pathway. Arrows are two-way because the pipeline did not curate directions.

reaction | equation | compartment | EC | gene rule | PMID
MNXR5009_i: dTDPglucose 4,6-hydro-lyase | H2O + dTDP-4-dehydro-6-deoxy-alpha-D-glucose <-> dTDP-alpha-D-glucose | intracellular | 4.2.1.46 | E2348C_4089 or MetaCyc_GJAO_4238_MONOMER | -